valproate beta-oxidation in an organism or community that the file does not name
Subsystem of filtered-Reactions.tbl (DriesClose/Validation-PaRMMoSaHN), a genome-scale metabolic model of an organism or community that the file does not name. It holds 19 reactions and 2 genes.

- CoA + 3-Oxoadipyl-CoA → Acetyl-CoA + Succinyl-CoA in the cytosol. Succinyl-CoA:acetyl-CoA C-acyltransferase (EC 2.3.1.9, 2.3.1.16), encoded by KDHFCO_04870 or KDHFCO_10185.
- Acetyl-CoA + Propionyl-CoA ⇌ CoA + 2-Methylacetoacetyl-CoA in the cytosol. acetyl-CoA:propanoyl-CoA 2-C-acetyltransferase (EC 2.3.1.9, 2.3.1.16), encoded by KDHFCO_04870 or KDHFCO_10185.
- Acetyl-CoA + Butyryl-CoA ⇌ CoA + 3-Oxohexanoyl-CoA in the cytosol. butanoyl-CoA:acetyl-CoA C-butanoyltransferase (EC 2.3.1.9, 2.3.1.16), encoded by KDHFCO_04870 or KDHFCO_10185.
- Acetyl-CoA + Octanoyl-CoA ⇌ CoA + 3-Oxodecanoyl-CoA in the cytosol. Octanoyl-CoA:acetyl-CoA C-acyltransferase (EC 2.3.1.9, 2.3.1.16), encoded by KDHFCO_04870 or KDHFCO_10185.
- Acetyl-CoA + Myristoyl-CoA ⇌ CoA + 3-Oxopalmitoyl-CoA in the cytosol. myristoyl-CoA:acetylCoA C-myristoyltransferase (EC 2.3.1.9, 2.3.1.16), encoded by KDHFCO_04870 or KDHFCO_10185.
- Acetyl-CoA + Decanoyl-CoA ⇌ CoA + 3-Oxododecanoyl-CoA in the cytosol. Decanoyl-CoA:acetyl-CoA C-acyltransferase (EC 2.3.1.9, 2.3.1.16), encoded by KDHFCO_04870 or KDHFCO_10185.
- Acetyl-CoA + Hexanoyl-CoA ⇌ CoA + 3-Oxooctanoyl-CoA in the cytosol. Hexanoyl-CoA:acetyl-CoA C-acyltransferase (EC 2.3.1.9, 2.3.1.16), encoded by KDHFCO_04870 or KDHFCO_10185.
- CoA + Benzoyl acetyl-CoA ⇌ H+ + Acetyl-CoA + Benzoyl-CoA in the cytosol. rxn03796 (EC 2.3.1.9, 2.3.1.16), encoded by KDHFCO_04870 or KDHFCO_10185.
- Acetyl-CoA + Acyl-CoA ⇌ CoA + 3-Oxoacyl-CoA in the cytosol. Acyl-CoA:acetyl-CoA C-acyltransferase (EC 2.3.1.9, 2.3.1.16), encoded by KDHFCO_04870 or KDHFCO_10185.
- Acetyl-CoA + Lauroyl-CoA ⇌ CoA + 3-Oxotetradecanoyl-CoA in the cytosol. Lauroyl-CoA:acetyl-CoA C-acyltransferase (EC 2.3.1.9, 2.3.1.16), encoded by KDHFCO_04870 or KDHFCO_10185.
- Acetyl-CoA + OPC6-CoA ⇌ CoA + 3-Oxo-OPC8-CoA in the cytosol. rxn07681 (EC 2.3.1.9, 2.3.1.16), encoded by KDHFCO_04870 or KDHFCO_10185.
- Acetyl-CoA + OPC4-CoA ⇌ CoA + 3-Oxo-OPC6-CoA in the cytosol. rxn07685 (EC 2.3.1.9, 2.3.1.16), encoded by KDHFCO_04870 or KDHFCO_10185.
- Acetyl-CoA + (+)-7-Isojasmonic acid CoA ⇌ CoA + 3-Oxo-OPC4-CoA in the cytosol. rxn07689 (EC 2.3.1.9, 2.3.1.16), encoded by KDHFCO_04870 or KDHFCO_10185.
- Acetyl-CoA + (4Z,7Z,10Z,13Z,16Z,19Z)-Docosahexaenoyl-CoA ⇌ CoA + (6Z,9Z,12Z,15Z,18Z,21Z)-3-Oxotetracosahexa-6,9,12,15,18,21-enoyl-CoA in the cytosol. rxn07727 (EC 2.3.1.9, 2.3.1.16), encoded by KDHFCO_04870 or KDHFCO_10185.
- Acetyl-CoA + (4Z,7Z,10Z,13Z,16Z)-Docosapentaenoyl-CoA ⇌ CoA + (6Z,9Z,12Z,15Z,18Z)-3-Oxotetracosapenta-6,9,12,15,18-enoyl-CoA in the cytosol. rxn07743 (EC 2.3.1.9, 2.3.1.16), encoded by KDHFCO_04870 or KDHFCO_10185.
- CoA + 7-Methyl-3-oxo-6-octenoyl-CoA ⇌ Acetyl-CoA + 5-Methylhex-4-enoyl-CoA in the cytosol. 7-methyl-3-oxo-6-octenoyl-CoA:acetyl-CoA C-acyltransferase (EC 2.3.1.9, 2.3.1.16), encoded by KDHFCO_04870 or KDHFCO_10185.
- CoA + 5-Methyl-3-oxo-4-hexenoyl-CoA ⇌ H+ + Acetyl-CoA + Dimethylacryloyl-CoA in the cytosol. 3-methylcrotonyl-CoA:acetyl-CoA C-acyltransferase (EC 2.3.1.9, 2.3.1.16), encoded by KDHFCO_04870 or KDHFCO_10185.
- CoA + 3alpha,7alpha-Dihydroxy-5beta-24-oxocholestanoyl-CoA → Propionyl-CoA + Chenodeoxyglycocholoyl-CoA in the cytosol. acetyl-CoA C-acyltransferase, putative / 3-ketoacyl-CoA thiolase, putative (EC 2.3.1.9, 2.3.1.16), encoded by KDHFCO_04870 or KDHFCO_10185.
- CoA + 3-Oxostearoyl-CoA → H+ + Acetyl-CoA + Palmitoyl-CoA in the cytosol. 3-ketoacyl-CoA thiolase (EC 2.3.1.9, 2.3.1.16), encoded by KDHFCO_04870 or KDHFCO_10185.